One subsystem of AGORA2 Aeromonas hydrophila SNUFPC A8, a genome-scale metabolic model of Aeromonas hydrophila SNUFPC A8, version 2.01: 27 reactions and 43 genes.

reaction | equation | compartment | EC | gene rule | PMID
O-acetylhomoserine (thiol)-lyase | O-Acetyl-L-homoserine + Hydrogen sulfide -> Acetate + H+ + L-homocysteine | cytosol | 2.5.1.49 | 1232673.3.1175.peg or 1232673.3.1176.peg or 1232673.3.2192.peg | -
O-Acetyl-L-homoserine acetate-lyase | O-Acetyl-L-homoserine + Reduced thioredoxin + thiosulfate(2-) <-> Acetate + H+ + L-homocysteine + Sulfite + Oxidized thioredoxin | cytosol | 2.5.1.49 | AH8_RS0111225 | -
cysteine synthase (Thiosulfate) | O-Acetyl-L-serine + Reduced thioredoxin + thiosulfate(2-) <-> Acetate + L-cysteine + H+ + Sulfite + Oxidized thioredoxin | cytosol | 2.5.1.47 | AH8_RS0107435 or AH8_RS0114395 | -
O-Acetyl-L-homoserine succinate-lyase (adding cysteine) | O-Acetyl-L-homoserine + L-cysteine -> Acetate + L-cystathionine + H+ | cytosol | 2.5.1.48 | 1232673.3.1260.peg | -
cystathionine b-lyase | L-cystathionine + H2O -> L-homocysteine + Ammonium + Pyruvate | cytosol | 4.4.1.8 | 1232673.3.2758_18.peg | -
Adenosylhomocysteinase | S-Adenosyl-L-homocysteine + H2O <-> Adenosine + L-homocysteine | cytosol | 3.3.1.1 | (WP_017409886.1 or AH8_RS0113285) or (WP_017408197.1 or WP_017409242.1 or AH8_RS0108485 or WP_017409602.1 or WP_017407972.1 or WP_017410335.1 or AH8_RS0100070 or AH8_RS0116470) | -
Cystathionine Beta-Synthase | L-homocysteine + L-serine -> L-cystathionine + H2O | cytosol | 4.2.1.22 | 1232673.3.1440_5.peg or 1232673.3.2830_5.peg | -
O-succinylhomoserine lyase reversible | L-cysteine + O-Succinyl-L-homoserine <-> L-cystathionine + H+ + Succinate | cytosol | 4.2.99.9 | WP_011705303.1 or AH8_RS0106530 | -
O-succinylhomoserine lyase (elimination), reversible | H2O + O-Succinyl-L-homoserine <-> 2-Oxobutanoate + H+ + Ammonium + Succinate | cytosol | 4.2.99.9 | AH8_RS0106530 or WP_011705303.1 | -
homocysteine S-methyltransferase | S-Adenosyl-L-methionine + L-homocysteine -> S-Adenosyl-L-homocysteine + H+ + L-methionine | cytosol | 2.1.1.10 | 1232673.3.2569.peg | -
Methyltransferase | 5 Methyltetrahydropteroyltri L glutamate + S-Adenosyl-L-homocysteine + H+ <-> S-Adenosyl-L-methionine + Tetrahydropteroyltri L glutamate | cytosol | 2.1.1.- | AH8_RS0111085 | -
S-adenosyl-L-methionine:S-adenosyl-L-methionine 3-amino-3-carboxypropyltransferase | 3 S-Adenosyl-L-methionine <-> 3 5-Methylthioadenosine + 4 H+ + Nicotianamine | cytosol | - | AH8_RS0107435 or AH8_RS0114395 | -
S-adenosylhomocysteine nucleosidase reversible | S-Adenosyl-L-homocysteine + H2O <-> Adenine + S-Ribosyl-L-homocysteine | cytosol | 3.2.2.9 | AH8_RS0115825 and AH8_RS0115825 | -
S-ribosylhomocysteine cleavage enzyme | S-Ribosyl-L-homocysteine -> 4,5-dihydroxy-2,3-pentanedione + L-homocysteine | cytosol | 4.4.1.21 | WP_011704660.1 or AH8_RS0107120 | -
Homocysteine Methyltransferase | L-homocysteine + S-Methyl-L-methionine -> H+ + 2 L-methionine | cytosol | 2.1.1.10 | WP_017409857.1 or AH8_RS0113110 | -
Methionine Adenosyltransferase | ATP + H2O + L-methionine -> S-Adenosyl-L-methionine + phosphate + Diphosphate | cytosol | 2.5.1.6 | AH8_RS0107890 | -
L-methionine-S-oxide reductase, reversible | L-Methionine Sulfoxide + Reduced thioredoxin <-> H2O + L-methionine + Oxidized thioredoxin | cytosol | 1.8.4.13, 1.8.4.14 | AH8_RS0100975 | -
Methionine Synthase | 5-Methyltetrahydrofolate + L-homocysteine -> H+ + L-methionine + 5,6,7,8-Tetrahydrofolate | cytosol | 2.1.1.13 | 1232673.3.1095.peg | -
5 methyltetrahydropteroyltriglutamate homocysteine S methyltransferase | 5 Methyltetrahydropteroyltri L glutamate + L-homocysteine -> L-methionine + Tetrahydropteroyltri L glutamate | cytosol | 2.1.1.14 | 1232673.3.2162_18.peg | -
3-sulfolactate bisulfite-lyase | 3-Sulfolactate <-> H+ + Pyruvate + Sulfite | cytosol | - | AH8_RS0100610 or AH8_RS0101005 or WP_016351107.1 or WP_017408122.1 | -
3-Mercaptopyruvate:Cyanide Sulfurtransferase | 3-mercaptopyruvate + Sulfite -> Pyruvate + thiosulfate(2-) | cytosol | 2.8.1.2 | AH8_RS0114315 | -
homoserine O-succinyltransferase | L-homoserine + Succinyl-CoA -> CoA + O-Succinyl-L-homoserine | cytosol | 2.3.1.46 | 1232673.3.1157.peg | -
3-Mercaptopyruvate Sulfurtransferase | hydrogen cyanide + 3-mercaptopyruvate -> H+ + Pyruvate + thiocyanate | cytosol | 2.8.1.2 | AH8_RS0114315 | -
RE3009C | Phosphoadenosine phosphosulfate + Reduced thioredoxin -> 2 H+ + adenosine 3,5-bismonophosphate(4-) + Sulfite + Oxidized thioredoxin | cytosol | - | unknown gene and AH8_RS0109145 | -
Serine acetyltransferase (EC 2.3.1.30) | Acetyl-CoA + L-serine -> O-Acetyl-L-serine + CoA | cytosol | 2.3.1.30 | 1232673.3.4357_1.peg | -
cysteine synthase | O-Acetyl-L-serine + Hydrogen sulfide -> Acetate + L-cysteine + H+ | cytosol | 2.5.1.47 | 1232673.3.1440_5.peg or 1232673.3.2830_5.peg | -
L-Serine Ammonia-Lyase Ec:4.3.1.17 | L-serine -> Ammonium + Pyruvate | cytosol | 4.3.1.17 | (AH8_RS0102165 or AH8_RS0102160) and (AH8_RS0102165 or AH8_RS0102160) | -

Subsystem: Methionine and cysteine metabolism